SRR9274822.asm1 (Gibbons-Lab/2021_microbiome_course_data): Xylan Metabolism
Organism: an organism or community that the file does not name
4 reactions and 2 genes.
The model file names no subsystems; reactions are grouped by the subsystem or pathway that their identifiers have in BiGG, VMH, KEGG or MetaCyc, so a group may be only a fragment of its pathway.

reaction | equation | compartment | EC | gene rule | PMID
GLCURS1: Alpha-glucuronidase, de-branching xylan | H2O + Xylan (4 backbone units, 1 glcur side chain) ⇌ D-Glucuronate + Xylotetraose | cytosol | - | - | -
XYLOS1: Exo-xylosidase | 3 H2O + Xylotetraose ⇌ 4 D-Xylose | cytosol | - | k141_61_32 or k141_61_54 | -
XYLOS2: Exo-xylosidase | 2 H2O + Xylotriose ⇌ 3 D-Xylose | cytosol | - | k141_61_32 or k141_61_54 | -
XYLOS3: Exo-xylosidase | H2O + Xylobiose ⇌ 2 D-Xylose | cytosol | - | k141_61_32 or k141_61_54 | -

Genes: k141_61_32, k141_61_54